Vitamins and Cofactor Biosynthesis in an organism or community that the file does not name
Subsystem of SRR9219851.asm1 (Gibbons-Lab/2021_microbiome_course_data), a genome-scale metabolic model of an organism or community that the file does not name. It holds 7 reactions and 6 genes.
The model file names no subsystems; reactions are grouped by the subsystem or pathway that their identifiers have in BiGG, VMH, KEGG or MetaCyc, so a group may be only a fragment of its pathway.

reaction | equation | compartment | EC | gene rule | PMID
Adenosylcobinamide-phosphate synthase | Adenosyl-cobyric acid + D-1-Aminopropan-2-ol O-phosphate + ATP => Adenosyl cobinamide phosphate + ADP + H+ + Phosphate | cytosol | 6.3.1.10 | k141_166_69 or k141_274_3 | -
Hydroxymethylpyrimidine kinase (CTP) | 4-Amino-5-hydroxymethyl-2-methylpyrimidine + CTP => 4-Amino-2-methyl-5-phosphomethylpyrimidine + CDP + H+ | cytosol | - | k141_219_6 | -
Hydroxymethylpyrimidine kinase (UTP) | 4-Amino-5-hydroxymethyl-2-methylpyrimidine + UTP => 4-Amino-2-methyl-5-phosphomethylpyrimidine + H+ + UDP | cytosol | - | k141_219_6 | -
Hydroxymethylpyrimidine kinase (GTP) | 4-Amino-5-hydroxymethyl-2-methylpyrimidine + GTP => 4-Amino-2-methyl-5-phosphomethylpyrimidine + GDP + H+ | cytosol | - | k141_219_6 | -
5,10-methylenetetrahydrofolate reductase (FADH2) | Flavin adenine dinucleotide reduced + H+ + 5,10-Methylenetetrahydrofolate => 5-Methyltetrahydrofolate + Flavin adenine dinucleotide oxidized | cytosol | 1.7.99.5 | k141_121_7 | -
Phosphopantothenate-cysteine ligase | D-4'-Phosphopantothenate + CTP + L-Cysteine => N-((R)-4-Phosphopantothenoyl)-L-cysteine + CDP + H+ + Phosphate | cytosol | 6.3.2.5 | k141_218_27 | -
Protoporphyrinogen oxidase (anaerobic, menaquinone) | 3 Menaquinone 8 + Protoporphyrinogen IX => 3 Menaquinol 8 + Protoporphyrin | cytosol | - | k141_109_95 | -

Genes: k141_166_69, k141_274_3, k141_219_6, k141_121_7, k141_218_27, k141_109_95